Cacetobut_824Reg (ErlonMendes/Engenharia-Quimica-MATLAB): Exchange and demand reactions
Organism: Clostridium acetobutylicum ATCC 824
2 reactions.

Boundary reactions, extracellular, enters the system: D-Glucose.
Boundary reactions, cytoplasm, leaves the system: BIOMASS.